One subsystem of Path2Models BMID000000141644, a genome-scale metabolic model of Chlamydophila pecorum (strain ATCC VR-628 / E58): 4 reactions and 5 genes.
The model assigns no subsystems; reactions are grouped by the KEGG pathway of their KEGG reaction, so a group may be only a fragment of its pathway. Arrows are two-way because the pipeline did not curate directions.

reaction | equation | compartment | EC | gene rule | PMID
6-phospho-D-gluconate:NADP+ 2-oxidoreductase (decarboxylating) | CO(2) + D-ribulose 5-phosphate(2-) + NADPH ⇌ 6-phosphonatooxy-D-gluconate + NADP(+) | intracellular | 1.1.1.-, 1.1.1.44 | G5S_0778 or MetaCyc_GHCA_715_MONOMER | -
D-glucose-6-phosphate:NADP+ 1-oxidoreductase | H(+) + 6-O-phosphono-D-glucono-1,5-lactone + NADPH ⇌ NADP(+) + beta-D-glucose 6-phosphate(2-) | intracellular | 1.1.1.49 | G5S_0902 or MetaCyc_GHCA_835_MONOMER | -
L-cysteinylglycine dipeptidase | H2O + L-cysteinylglycine ⇌ glycine + L-cysteine zwitterion | intracellular | 3.4.11.1, 3.4.11.2, 3.4.11.23, 3.4.13.-, 3.4.13.18, 3.4.13.3 | G5S_0753 | -
R04951 | H2O + R-S-Cysteinylglycine ⇌ S-alkyl-L-cysteine + glycine | intracellular | 3.4.11.1, 3.4.11.2, 3.4.11.23, 3.4.13.- | G5S_0753 | -

Subsystem: Glutathione metabolism